# Metabolic pathways - Syngnathus scovelli (Gulf pipefish) (part 10 of 13)
KEGG pathway sscv01100
Organism: Syngnathus scovelli (Gulf pipefish) (Eukaryotes > Animals > Fishes > other Teleostei)
Projected from a reference pathway through KEGG orthologs, so not all of it need apply to this organism.

## Further reactions
  Thomsen-Friedenreich antigen <=> Sialyl T antigen. CMP-N-acetylneuraminate + Thomsen-Friedenreich antigen <=> CMP + Sialyl T antigen (R05913, EC 2.4.3.4). Catalysed by beta-galactoside alpha-2,3-sialyltransferase (sialyltransferase 4A): 125986794; beta-galactoside alpha-2,3-sialyltransferase (sialyltransferase 4B): st3gal2 (125970632).
  Sialyl T antigen <=> (Gal)1 (GalNAc)1 (Neu5Ac)2 (Ser/Thr)1. CMP-N-acetylneuraminate + Sialyl T antigen <=> CMP + G00027 (R05914, EC 2.4.3.3, 2.4.3.7). Catalysed by N-acetylgalactosaminide alpha-2,6-sialyltransferase (sialyltransferase 7C): st6galnac3 (125984705); N-acetylgalactosaminide alpha-2,6-sialyltransferase (sialyltransferase 7D): st6galnac4 (125979775); alpha-N-acetylgalactosaminide alpha-2,6-sialyltransferase (sialyltransferase 7A): 125990878, 125990879, 125990880; alpha-N-acetylgalactosaminide alpha-2,6-sialyltransferase (sialyltransferase 7B): st6galnac (125991114).
  (GalNAc)1 (GlcNAc)1 (Ser/Thr)1 <=> (Gal)1 (GalNAc)1 (GlcNAc)1 (Ser/Thr)1. UDP-D-galactose + G00031 <=> UDP + G00032 (R07628, EC 2.4.1.-). Catalysed by beta-1,4-galactosyltransferase 5: b4galt5.
  Biotin <=> Biotinyl-5'-AMP. ATP + Biotin <=> Diphosphate + Biotinyl-5'-AMP (R01074, EC 6.3.4.10, 6.3.4.11, 6.3.4.15, 6.3.4.9). Catalysed by biotin---protein ligase: hlcs (125986647).
  Biotinyl-5'-AMP <=> Holo-[carboxylase]. Biotinyl-5'-AMP + Apo-[carboxylase] <=> AMP + Holo-[carboxylase] (R05145, EC 6.3.4.10, 6.3.4.11, 6.3.4.15, 6.3.4.9). Catalysed by biotin---protein ligase: hlcs.
  HCO3- <=> CO2. HCO3- + H+ <=> CO2 + H2O (R10092, EC 4.2.1.1). Catalysed by carbonic anhydrase: ca5a (125970235), ca12 (125970731), ca14 (125975737), ca8 (125984461), ca6 (125988194); carbonic anhydrase 2: cahz (125985047), 125985694, 125985695, 125985696; carbonic anhydrase 4: ca4a (125982369), 125982716, 125990914, ca15b (125990929).
  Starch <=> alpha-D-Glucose. Starch + H2O <=> D-Glucose + Starch (R01790, EC 3.2.1.3). Catalysed by maltase-glucoamylase: si.
  Starch <=> Dextrin. Starch <=> Dextrin + Maltose (R02112, EC 3.2.1.1). Catalysed by alpha-amylase: 125985174.
  Maltodextrin <=> Maltose. Maltodextrin + H2O <=> Maltose (R11262, EC 3.2.1.1). Catalysed by alpha-amylase: 125985174.
  Maltose <=> D-Glucose. Maltose + H2O <=> 2 D-Glucose (R00028, EC 3.2.1.20). Catalysed by maltase-glucoamylase: si; lysosomal alpha-glucosidase: gaa2, gaa; neutral alpha-glucosidase C: ganc.
  S-Adenosyl-L-homocysteine <=> S-Adenosyl-L-methionine. S-Adenosyl-L-methionine + Glycine <=> S-Adenosyl-L-homocysteine + Sarcosine (R00367, EC 2.1.1.20). Catalysed by glycine N-methyltransferase: gnmt (125981326).
  6-Pyruvoyltetrahydropterin <=> 6-Lactoyl-5,6,7,8-tetrahydropterin. 6-Lactoyl-5,6,7,8-tetrahydropterin + NADP+ <=> 6-Pyruvoyltetrahydropterin + NADPH + H+ (R04285, EC 1.1.1.184, 1.1.1.21). Catalysed by aldehyde reductase: akr1b1.2; carbonyl reductase 1: cbr1 (125978214).
  6-Lactoyl-5,6,7,8-tetrahydropterin <=> Tetrahydrobiopterin. Tetrahydrobiopterin + NADP+ <=> 6-Lactoyl-5,6,7,8-tetrahydropterin + NADPH + H+ (R01813, EC 1.1.1.153). Catalysed by sepiapterin reductase: 125979844, 125987455.
  Tetrahydrobiopterin <=> Dihydrobiopterin. Dihydrobiopterin + NADH + H+ <=> Tetrahydrobiopterin + NAD+ (R01793, EC 1.5.1.34). Catalysed by dihydropteridine reductase: qdpra (125994457).
  7,8-Dihydrobiopterin <=> Sepiapterin. 7,8-Dihydrobiopterin + NADP+ <=> Sepiapterin + NADPH + H+ (R02975, EC 1.1.1.153, 1.1.1.184). Catalysed by sepiapterin reductase: 125979844, 125987455; carbonyl reductase 1: cbr1.
  Tetrahydrobiopterin <=> Dihydrobiopterin. Dihydrobiopterin + NADPH + H+ <=> Tetrahydrobiopterin + NADP+ (R01794, EC 1.5.1.34). Catalysed by dihydropteridine reductase: qdpra.
  Tetrahydrobiopterin <=> 4a-Hydroxytetrahydrobiopterin. L-Phenylalanine + Tetrahydrobiopterin + Oxygen <=> L-Tyrosine + 4a-Hydroxytetrahydrobiopterin (R07211, EC 1.14.16.1). Catalysed by phenylalanine-4-hydroxylase: pah.
  4a-Hydroxytetrahydrobiopterin <=> Dihydrobiopterin. 4a-Hydroxytetrahydrobiopterin <=> Dihydrobiopterin + H2O (R04734, EC 4.2.1.96). Catalysed by 4a-hydroxytetrahydrobiopterin dehydratase: pcbd1 (125978426), 125981853.
  Tetrahydrobiopterin <=> 4a-Hydroxytetrahydrobiopterin. L-Tyrosine + Tetrahydrobiopterin + Oxygen <=> 3,4-Dihydroxy-L-phenylalanine + 4a-Hydroxytetrahydrobiopterin (R07212, EC 1.14.16.2). Catalysed by tyrosine 3-monooxygenase: th, th2.
  Tetrahydrobiopterin <=> 4a-Hydroxytetrahydrobiopterin. L-Tryptophan + Tetrahydrobiopterin + Oxygen <=> 5-Hydroxy-L-tryptophan + 4a-Hydroxytetrahydrobiopterin (R07213, EC 1.14.16.4). Catalysed by tryptophan 5-monooxygenase: 125966836, 125970122, tph1a.
  Tetrahydrobiopterin <=> 6-(1'-Hydroxy-2'-oxopropyl)-tetrahydropterin. Tetrahydrobiopterin + NADP+ <=> 6-(1'-Hydroxy-2'-oxopropyl)-tetrahydropterin + NADPH + H+ (R11764, EC 1.1.1.21). Catalysed by aldehyde reductase: akr1b1.2.
  6-(1'-Hydroxy-2'-oxopropyl)-tetrahydropterin <=> 6-Pyruvoyltetrahydropterin. 6-(1'-Hydroxy-2'-oxopropyl)-tetrahydropterin + NADP+ <=> 6-Pyruvoyltetrahydropterin + NADPH + H+ (R11763, EC 1.1.1.153). Catalysed by sepiapterin reductase: 125979844, 125987455.
  Tetrahydrobiopterin <=> 7,8-Dihydrobiopterin. Tetrahydrobiopterin + NADP+ <=> 7,8-Dihydrobiopterin + NADPH + H+ (R11765, EC 1.5.1.3). Catalysed by dihydrofolate reductase: zgc:153031, dhfr.
  Naringenin <=> Naringenin 7-O-beta-D-glucoside. Naringenin 7-O-beta-D-glucoside + H2O <=> Naringenin + beta-D-Glucose (R13081, EC 3.2.1.21). Catalysed by beta-glucosidase: gba3.
  N-Acetylneuraminate <=> N-Acetyl-D-mannosamine. N-Acetylneuraminate <=> N-Acetyl-D-mannosamine + Pyruvate (R01811, EC 4.1.3.3). Catalysed by N-acetylneuraminate lyase: npl (125965861).
  Tyramine <=> 4-Hydroxyphenylacetaldehyde. Tyramine + H2O + Oxygen <=> 4-Hydroxyphenylacetaldehyde + Ammonia + Hydrogen peroxide (R02382, EC 1.4.3.21, 1.4.3.4). Catalysed by monoamine oxidase: maoa; primary-amine oxidase: aoc2.
  Very-long-chain acyl-CoA <=> Very-long-chain trans-2,3-dehydroacyl-CoA. Very-long-chain acyl-CoA + NADP+ <=> Very-long-chain trans-2,3-dehydroacyl-CoA + NADPH + H+ (R10828, EC 1.3.1.93). Catalysed by very-long-chain enoyl-CoA reductase: tecrb (125968349), 125983881.
  1,3-Diaminopropane <=> 3-Aminopropanal. 1,3-Diaminopropane + Oxygen + H2O <=> 3-Aminopropanal + Ammonia + Hydrogen peroxide (R03139, EC 1.4.3.21). Catalysed by primary-amine oxidase: aoc2.
  (S)-4-Hydroxymandelonitrile <=> Dhurrin. Dhurrin + H2O <=> (S)-4-Hydroxymandelonitrile + beta-D-Glucose (R10035, EC 3.2.1.21). Catalysed by beta-glucosidase: gba3.
  Sphinganine <=> Sphinganine 1-phosphate. ATP + Sphinganine <=> ADP + Sphinganine 1-phosphate (R02976, EC 2.7.1.91). Catalysed by sphingosine kinase: 125969070, sphk2, 125983526.
  Sphinganine 1-phosphate <=> Ethanolamine phosphate. Sphinganine 1-phosphate <=> Ethanolamine phosphate + Hexadecanal (R02464, EC 4.1.2.27). Catalysed by sphinganine-1-phosphate aldolase: sgpl1.
  Ethanolamine phosphate <=> Acetaldehyde. Ethanolamine phosphate + H2O <=> Acetaldehyde + Ammonia + Orthophosphate (R00748, EC 4.2.3.2). Catalysed by ethanolamine-phosphate phospho-lyase: etnppl (125978207).
  Sphinganine <=> Dihydroceramide. Dihydroceramide + H2O <=> Fatty acid + Sphinganine (R06518, EC 3.5.1.23). Catalysed by dihydroceramidase: acer3 (125981988); acid ceramidase: asah1b; neutral ceramidase: asah2.
  Sphinganine <=> Sphinganine 1-phosphate. Sphinganine 1-phosphate + H2O <=> Sphinganine + Orthophosphate (R06520, EC 3.1.3.4). Catalysed by phospholipid phosphatase: plpp2b, 125968783, plpp3, plpp1a, 125981080, ppap2d, 125985426, 125993738; sphingosine-1-phosphate phosphatase 1: sgpp1a (125990696); sphingosine-1-phosphate phosphotase 2: sgpp2 (125971774).
  Phytosphingosine <=> Phytoceramide. Phytoceramide + H2O <=> Fatty acid + Phytosphingosine (R06528, EC 3.5.1.23). Catalysed by acid ceramidase: asah1b; neutral ceramidase: asah2.
  N-Acylsphingosine <=> Ceramide 1-phosphate. ATP + N-Acylsphingosine <=> ADP + Ceramide 1-phosphate (R01495, EC 2.7.1.138). Catalysed by ceramide kinase: 125970281, zgc:158263 (125989185), cerk (125992378).
  N-Acylsphingosine <=> Sphingosine. Acyl-CoA + Sphingosine <=> CoA + N-Acylsphingosine (R01496, EC 2.3.1.291, 2.3.1.297, 2.3.1.298, 2.3.1.299). Catalysed by sphingoid base N-stearoyltransferase: cers1; sphingoid base N-palmitoyltransferase: cers6, cers5, 125987712; very-long-chain ceramide synthase: cers4a, 125975754, 125986984; very-long-chain ceramide synthase / ultra-long-chain ceramide synthase: cers3b.
  Sphingosine <=> Psychosine. UDP-alpha-D-galactose + Sphingosine <=> UDP + Psychosine (R01928, EC 2.4.1.47). Catalysed by ceramide galactosyltransferase: ugt8.
  Sphingosine <=> Sphingosine 1-phosphate. Sphingosine 1-phosphate + H2O <=> Sphingosine + Orthophosphate (R06521, EC 3.1.3.4). Catalysed by phospholipid phosphatase: plpp2b, 125968783, plpp3, plpp1a, 125981080, ppap2d, 125985426, 125993738; sphingosine-1-phosphate phosphatase 1: sgpp1a; sphingosine-1-phosphate phosphotase 2: sgpp2.
  Sphingosine <=> Psychosine. Psychosine + H2O <=> D-Galactose + Sphingosine (R13179, EC 3.2.1.46). Catalysed by galactosylceramidase: galcb (125983232).
  N-Acylsphingosine <=> Glucosylceramide. Glucosylceramide + H2O <=> D-Glucose + N-Acylsphingosine (R01498, EC 3.2.1.45). Catalysed by glucosylceramidase: gba1 (125975318); non-lysosomal glucosylceramidase: gba2 (125983719).
  N-Acylsphingosine <=> Sphingomyelin. Sphingomyelin + H2O <=> N-Acylsphingosine + Choline phosphate (R02541, EC 3.1.4.12). Catalysed by sphingomyelin phosphodiesterase: smpd1 (125982666); sphingomyelin phosphodiesterase 2: smpd2b (125977634); sphingomyelin phosphodiesterase 3: smpd3 (125970208), smpd5 (125974951); sphingomyelin phosphodiesterase 4: smpd4 (125977308); ectonucleotide pyrophosphatase/phosphodiesterase family member 7: zgc:153896 (125975151), 125983611, 125991625, 125991626.
  N-Acylsphingosine <=> Galactosylceramide. Galactosylceramide + H2O <=> D-Galactose + N-Acylsphingosine (R03617, EC 3.2.1.46). Catalysed by galactosylceramidase: galcb.
  Galactosylceramide <=> GM4. Galactosylceramide + N-Acetylneuraminate <=> GM4 + H2O (R04018, EC 3.2.1.18). Catalysed by sialidase-1: neu1 (125986602); sialidase-2/3/4: neu4 (125972644), 125981794.
  Galactosylceramide <=> Sulfatide. Sulfatide + H2O <=> Galactosylceramide + Sulfate (R04856, EC 3.1.6.8). Catalysed by arylsulfatase A: arsa (125971034).
  N-Acylsphingosine <=> Ceramide 1-phosphate. Ceramide 1-phosphate + H2O <=> N-Acylsphingosine + Orthophosphate (R06522, EC 3.1.3.4). Catalysed by phospholipid phosphatase: plpp2b, 125968783, plpp3, plpp1a, 125981080, ppap2d, 125985426, 125993738; sphingosine-1-phosphate phosphatase 1: sgpp1a; sphingosine-1-phosphate phosphotase 2: sgpp2.
  N-Acylsphingosine <=> Sphingomyelin. N-Acylsphingosine + Phosphatidylcholine <=> Sphingomyelin + 1,2-Diacyl-sn-glycerol (R08969, EC 2.7.8.27). Catalysed by sphingomyelin synthase / ceramide phosphoethanolamine synthase / phosphatidylethanolamine phospholipase C: sgms2a (125968425), 125975167, 125978309.
  S-(Hydroxymethyl)glutathione <=> S-Formylglutathione. S-(Hydroxymethyl)glutathione + NAD+ <=> S-Formylglutathione + NADH + H+ (R06983, EC 1.1.1.284). Catalysed by S-(hydroxymethyl)glutathione dehydrogenase / alcohol dehydrogenase: 125980495, 125987150.
  S-Formylglutathione <=> Formate. S-Formylglutathione + H2O <=> Formate + Glutathione (R00527, EC 3.1.2.12). Catalysed by S-formylglutathione hydrolase: esd (125974216).
  (GlcNAc)2 (Man)5 (Asn)1 <=> (GlcNAc)3 (Man)5 (Asn)1. UDP-N-acetyl-D-glucosamine + G00012 <=> UDP + G00013 (R05983, EC 2.4.1.101). Catalysed by alpha-1,3-mannosyl-glycoprotein beta-1,2-N-acetylglucosaminyltransferase: mgat1a (125975244), mgat1b (125986680).
  (GalNAc)2 (GlcA)1 (S)2 <=> DWA-2. G12336 + H2O <=> DWA-2 + N-Acetylgalactosamine 4-sulfate (R07825, EC 3.2.1.35). Catalysed by hyaluronoglucosaminidase: hyal4, hyal6, 125970292, 125970309, 125977111, 125977792, hyal1, si:dkey-72l14.3.
  Molybdoenzyme molybdenum cofactor <=> Thio-molybdenum cofactor. Molybdoenzyme molybdenum cofactor + L-Cysteine + Reduced acceptor + H+ <=> Thio-molybdenum cofactor + L-Alanine + H2O + Acceptor (R11583, EC 2.8.1.9). Catalysed by molybdenum cofactor sulfurtransferase: mocos (125979022).
  Dopamine <=> 3,4-Dihydroxyphenylacetaldehyde. Dopamine + H2O + Oxygen <=> 3,4-Dihydroxyphenylacetaldehyde + Ammonia + Hydrogen peroxide (R04300, EC 1.4.3.21, 1.4.3.4). Catalysed by monoamine oxidase: maoa; primary-amine oxidase: aoc2.
  Dopamine <=> 3-Methoxytyramine. S-Adenosyl-L-methionine + Dopamine <=> S-Adenosyl-L-homocysteine + 3-Methoxytyramine (R04301, EC 2.1.1.6). Catalysed by catechol O-methyltransferase: tomt (125972760), comtb (125977206), 125978606.
  3-Methoxytyramine <=> 3-Methoxy-4-hydroxyphenylacetaldehyde. 3-Methoxytyramine + H2O + Oxygen <=> 3-Methoxy-4-hydroxyphenylacetaldehyde + Hydrogen peroxide + Ammonia (R04890, EC 1.4.3.4). Catalysed by monoamine oxidase: maoa.
  3-Methoxy-4-hydroxyphenylacetaldehyde <=> Homovanillate. 3-Methoxy-4-hydroxyphenylacetaldehyde + NAD+ + H2O <=> Homovanillate + NADH + H+ (R04888, EC 1.2.1.5). Catalysed by aldehyde dehydrogenase (NAD(P)+): aldh3b1, aldh3b4.
  Homovanillate <=> 3,4-Dihydroxyphenylacetate. S-Adenosyl-L-methionine + 3,4-Dihydroxyphenylacetate <=> S-Adenosyl-L-homocysteine + Homovanillate (R03304, EC 2.1.1.6). Catalysed by catechol O-methyltransferase: tomt, comtb, 125978606.
  3-Methoxy-4-hydroxyphenylacetaldehyde <=> Homovanillate. 3-Methoxy-4-hydroxyphenylacetaldehyde + NADP+ + H2O <=> Homovanillate + NADPH + H+ (R04889, EC 1.2.1.5). Catalysed by aldehyde dehydrogenase (NAD(P)+): aldh3b1, aldh3b4.
  gamma-L-Glutamyl-L-cysteine <=> 5-Oxoproline + L-Cysteine (R02743, EC 4.3.2.9). Catalysed by gamma-glutamylcyclotransferase: ggctb (125975220), 125986921.
  5-Oxoproline <=> L-Glutamate. ATP + 5-Oxoproline + 2 H2O <=> ADP + Orthophosphate + L-Glutamate (R00251, EC 3.5.2.9). Catalysed by 5-oxoprolinase (ATP-hydrolysing): oplah (125985679).
  Propanoate <=> Propanoyl-CoA. ATP + Propanoate + CoA <=> AMP + Diphosphate + Propanoyl-CoA (R00925, EC 6.2.1.1, 6.2.1.17). Catalysed by acetyl-CoA synthetase: acss2, acss1; propionyl-CoA synthetase: acss3 (125992485).
  D-Tagatose 6-phosphate <=> D-Tagatose 1,6-bisphosphate. D-Tagatose 6-phosphate + ATP <=> D-Tagatose 1,6-bisphosphate + ADP (R03236, EC 2.7.1.11). Catalysed by 6-phosphofructokinase 1: pfkla, pfkmb, 125985450, pfkpa, 125988887.
  D-Tagatose 6-phosphate <=> D-Tagatose 1,6-bisphosphate. CTP + D-Tagatose 6-phosphate <=> CDP + D-Tagatose 1,6-bisphosphate (R03237, EC 2.7.1.11). Catalysed by 6-phosphofructokinase 1: pfkla, pfkmb, 125985450, pfkpa, 125988887.
  D-Tagatose 6-phosphate <=> D-Tagatose 1,6-bisphosphate. UTP + D-Tagatose 6-phosphate <=> UDP + D-Tagatose 1,6-bisphosphate (R03238, EC 2.7.1.11). Catalysed by 6-phosphofructokinase 1: pfkla, pfkmb, 125985450, pfkpa, 125988887.
  D-Tagatose 6-phosphate <=> D-Tagatose 1,6-bisphosphate. ITP + D-Tagatose 6-phosphate <=> IDP + D-Tagatose 1,6-bisphosphate (R03239, EC 2.7.1.11). Catalysed by 6-phosphofructokinase 1: pfkla, pfkmb, 125985450, pfkpa, 125988887.
  D-myo-Inositol 1,4,5-trisphosphate <=> 1D-myo-Inositol 1,4-bisphosphate. D-myo-Inositol 1,4,5-trisphosphate + H2O <=> 1D-myo-Inositol 1,4-bisphosphate + Orthophosphate (R03394, EC 3.1.3.56). Catalysed by inositol polyphosphate 5-phosphatase INPP5A: inpp5a, inpp5l; inositol polyphosphate 5-phosphatase INPP5J/K: 125972823, inpp5ja, 125982322, inpp5jb.
  1D-myo-Inositol 1,4-bisphosphate <=> myo-Inositol 4-phosphate. 1D-myo-Inositol 1,4-bisphosphate + H2O <=> myo-Inositol 4-phosphate + Orthophosphate (R03393, EC 3.1.3.57). Catalysed by inositol polyphosphate 1-phosphatase: inpp1.
  myo-Inositol 4-phosphate <=> myo-Inositol. myo-Inositol 4-phosphate + H2O <=> myo-Inositol + Orthophosphate (R01186, EC 3.1.3.25). Catalysed by myo-inositol-1(or 4)-monophosphatase: 125985241, 125985722, 125985723.
  D-myo-Inositol 1,4,5-trisphosphate <=> 1D-myo-Inositol 1,3,4,5-tetrakisphosphate. 1D-myo-Inositol 1,3,4,5-tetrakisphosphate + H2O <=> D-myo-Inositol 1,4,5-trisphosphate + Orthophosphate (R03434, EC 3.1.3.62). Catalysed by multiple inositol-polyphosphate phosphatase / 2,3-bisphosphoglycerate 3-phosphatase: 125978308, 125991707.
  1D-myo-Inositol 1,3,4,5-tetrakisphosphate <=> 1D-myo-Inositol 1,3,4-trisphosphate. ATP + 1D-myo-Inositol 1,3,4-trisphosphate <=> ADP + 1D-myo-Inositol 1,3,4,5-tetrakisphosphate (R03428, EC 2.7.1.159). Catalysed by inositol-1,3,4-trisphosphate 5/6-kinase / inositol-tetrakisphosphate 1-kinase: 125971759, itpk1b.
  D-myo-Inositol 1,4,5-trisphosphate <=> 1D-myo-Inositol 1,4,5,6-tetrakisphosphate. ATP + D-myo-Inositol 1,4,5-trisphosphate <=> ADP + 1D-myo-Inositol 1,4,5,6-tetrakisphosphate (R05800, EC 2.7.1.151). Catalysed by inositol-polyphosphate multikinase: ipmkb.
  1D-myo-Inositol 1,4,5,6-tetrakisphosphate <=> 1D-myo-Inositol 1,3,4,5,6-pentakisphosphate. ATP + 1D-myo-Inositol 1,4,5,6-tetrakisphosphate <=> ADP + 1D-myo-Inositol 1,3,4,5,6-pentakisphosphate (R05801, EC 2.7.1.151). Catalysed by inositol-polyphosphate multikinase: ipmkb.
  Putrescine <=> 4-Aminobutyraldehyde. Putrescine + Oxygen + H2O <=> 4-Aminobutyraldehyde + Ammonia + Hydrogen peroxide (R01151, EC 1.4.3.22). Catalysed by diamine oxidase: aoc1.
  4-Aminobutyraldehyde <=> 4-Aminobutanoate. 4-Aminobutyraldehyde + NADP+ + H2O <=> 4-Aminobutanoate + NADPH + H+ (R01986, EC 1.2.1.3). Catalysed by aldehyde dehydrogenase (NAD+): 125972235, 125975135, aldh3a2b, aldh16a1; aldehyde dehydrogenase family 9 member A1: 125975329, 125985388; aldehyde dehydrogenase family 7 member A1: aldh7a1.
  4-Aminobutyraldehyde <=> 4-Aminobutanoate. 4-Aminobutyraldehyde + NAD+ + H2O <=> 4-Aminobutanoate + NADH + H+ (R02549, EC 1.2.1.3). Catalysed by aldehyde dehydrogenase (NAD+): 125972235, 125975135, aldh3a2b, aldh16a1; aldehyde dehydrogenase family 9 member A1: 125975329, 125985388; aldehyde dehydrogenase family 7 member A1: aldh7a1.
  N-Methylputrescine <=> 1-Methylpyrrolinium. N-Methylputrescine + Oxygen + H+ <=> 1-Methylpyrrolinium + Hydrogen peroxide + Ammonia (R04027, EC 1.4.3.21). Catalysed by primary-amine oxidase: aoc2.
  Putrescine <=> N-Acetylputrescine. Acetyl-CoA + Putrescine <=> CoA + N-Acetylputrescine (R01154, EC 2.3.1.57). Catalysed by diamine N-acetyltransferase: 125981840, 125982138, 125982140, 125982141, 125986066.
  Spermidine <=> Spermine. S-Adenosylmethioninamine + Spermidine <=> 5'-Methylthioadenosine + Spermine (R02869, EC 2.5.1.22). Catalysed by spermine synthase: sms (125981828).
  5-Hydroxy-L-tryptophan <=> 5-Hydroxy-N-formylkynurenine. 5-Hydroxy-L-tryptophan + Oxygen <=> 5-Hydroxy-N-formylkynurenine (R02702, EC 1.13.11.52). Catalysed by indoleamine 2,3-dioxygenase: ido1.
  5-Hydroxy-N-formylkynurenine <=> 5-Hydroxykynurenine. 5-Hydroxy-N-formylkynurenine + H2O <=> 5-Hydroxykynurenine + Formate (R04911, EC 3.5.1.9). Catalysed by arylformamidase: afmid.
  L-Noradrenaline <=> 3,4-Dihydroxymandelaldehyde. L-Noradrenaline + H2O + Oxygen <=> 3,4-Dihydroxymandelaldehyde + Ammonia + Hydrogen peroxide (R02532, EC 1.4.3.4). Catalysed by monoamine oxidase: maoa.
  3,4-Dihydroxymandelaldehyde <=> L-Adrenaline. L-Adrenaline + H2O + Oxygen <=> 3,4-Dihydroxymandelaldehyde + Methylamine + Hydrogen peroxide (R02919, EC 1.4.3.4). Catalysed by monoamine oxidase: maoa.
  L-Adrenaline <=> L-Metanephrine. S-Adenosyl-L-methionine + L-Adrenaline <=> S-Adenosyl-L-homocysteine + L-Metanephrine (R02920, EC 2.1.1.6). Catalysed by catechol O-methyltransferase: tomt, comtb, 125978606.
  L-Metanephrine <=> 3-Methoxy-4-hydroxyphenylglycolaldehyde. L-Metanephrine + H2O + Oxygen <=> 3-Methoxy-4-hydroxyphenylglycolaldehyde + Hydrogen peroxide + Methylamine (R04894, EC 1.4.3.4). Catalysed by monoamine oxidase: maoa.
  3-Methoxy-4-hydroxyphenylglycolaldehyde <=> 3-Methoxy-4-hydroxymandelate. 3-Methoxy-4-hydroxyphenylglycolaldehyde + NAD+ + H2O <=> 3-Methoxy-4-hydroxymandelate + NADH + H+ (R04891, EC 1.2.1.5). Catalysed by aldehyde dehydrogenase (NAD(P)+): aldh3b1, aldh3b4.
  3-Methoxy-4-hydroxyphenylglycolaldehyde <=> 3-Methoxy-4-hydroxymandelate. 3-Methoxy-4-hydroxyphenylglycolaldehyde + NADP+ + H2O <=> 3-Methoxy-4-hydroxymandelate + NADPH + H+ (R04892, EC 1.2.1.5). Catalysed by aldehyde dehydrogenase (NAD(P)+): aldh3b1, aldh3b4.
  3,4-Dihydroxymandelaldehyde <=> 3,4-Dihydroxyphenylethyleneglycol. 3,4-Dihydroxyphenylethyleneglycol + NAD+ <=> 3,4-Dihydroxymandelaldehyde + NADH + H+ (R04880, EC 1.1.1.1). Catalysed by S-(hydroxymethyl)glutathione dehydrogenase / alcohol dehydrogenase: 125980495, 125987150.
  3,4-Dihydroxyphenylethyleneglycol <=> 3-Methoxy-4-hydroxyphenylethyleneglycol. S-Adenosyl-L-methionine + 3,4-Dihydroxyphenylethyleneglycol <=> S-Adenosyl-L-homocysteine + 3-Methoxy-4-hydroxyphenylethyleneglycol (R04881, EC 2.1.1.6). Catalysed by catechol O-methyltransferase: tomt, comtb, 125978606.
  3,4-Dihydroxymandelaldehyde <=> 3,4-Dihydroxymandelate. 3,4-Dihydroxymandelaldehyde + NAD+ + H2O <=> 3,4-Dihydroxymandelate + NADH + H+ (R04882, EC 1.2.1.5). Catalysed by aldehyde dehydrogenase (NAD(P)+): aldh3b1, aldh3b4.
  3,4-Dihydroxymandelate <=> 3-Methoxy-4-hydroxymandelate. S-Adenosyl-L-methionine + 3,4-Dihydroxymandelate <=> S-Adenosyl-L-homocysteine + 3-Methoxy-4-hydroxymandelate (R04887, EC 2.1.1.6). Catalysed by catechol O-methyltransferase: tomt, comtb, 125978606.
  3,4-Dihydroxymandelaldehyde <=> 3,4-Dihydroxymandelate. 3,4-Dihydroxymandelaldehyde + NADP+ + H2O <=> 3,4-Dihydroxymandelate + NADPH + H+ (R04883, EC 1.2.1.5). Catalysed by aldehyde dehydrogenase (NAD(P)+): aldh3b1, aldh3b4.
  L-Noradrenaline <=> L-Normetanephrine. S-Adenosyl-L-methionine + L-Noradrenaline <=> S-Adenosyl-L-homocysteine + L-Normetanephrine (R02534, EC 2.1.1.6). Catalysed by catechol O-methyltransferase: tomt, comtb, 125978606.
  L-Normetanephrine <=> 3-Methoxy-4-hydroxyphenylglycolaldehyde. L-Normetanephrine + H2O + Oxygen <=> 3-Methoxy-4-hydroxyphenylglycolaldehyde + Ammonia + Hydrogen peroxide (R04893, EC 1.4.3.4). Catalysed by monoamine oxidase: maoa.
  L-Glutamate 5-semialdehyde <=> L-Glutamate. L-Glutamate 5-semialdehyde + NAD+ + H2O <=> L-Glutamate + NADH + H+ (R00245, EC 1.2.1.88). Catalysed by 1-pyrroline-5-carboxylate dehydrogenase: aldh4a1.
  3'-Phosphoadenylyl sulfate <=> Adenylyl sulfate. 3'-Phosphoadenylyl sulfate + H2O <=> Adenylyl sulfate + Orthophosphate (R00508, EC 3.1.3.7). Catalysed by 3'(2'), 5'-bisphosphate nucleotidase: bpnt1 (125990280); Golgi-resident PAP phosphatase: bpnt2 (125985316).
  D-Galactose <=> Galactitol. D-Galactose + NADH + H+ <=> Galactitol + NAD+ (R01093, EC 1.1.1.21). Catalysed by aldehyde reductase: akr1b1.2.
  D-Galactose <=> Galactitol. D-Galactose + NADPH + H+ <=> Galactitol + NADP+ (R01095, EC 1.1.1.21). Catalysed by aldehyde reductase: akr1b1.2.
  UDP-alpha-D-galactose <=> Lactose. UDP-alpha-D-galactose + D-Glucose <=> UDP + Lactose (R00503, EC 2.4.1.22). Catalysed by beta-1,4-galactosyltransferase 1: b4galt1l; beta-1,4-galactosyltransferase 2: b4galt2.
  Lactose <=> alpha-D-Glucose + D-Galactose. Lactose + H2O <=> alpha-D-Glucose + D-Galactose (R01678, EC 3.2.1.23). Catalysed by beta-galactosidase: glb1.
  Raffinose <=> Sucrose. Raffinose + H2O <=> D-Galactose + Sucrose (R01103, EC 3.2.1.22). Catalysed by alpha-galactosidase: gla (125987099).
  Melibiose <=> D-Glucose. Melibiose + H2O <=> D-Galactose + D-Glucose (R01101, EC 3.2.1.22). Catalysed by alpha-galactosidase: gla.
  D-Gal alpha 1->6D-Gal alpha 1->6D-Glucose <=> D-Galactose. D-Gal alpha 1->6D-Gal alpha 1->6D-Glucose + H2O <=> D-Galactose + Melibiose (R05549, EC 3.2.1.22). Catalysed by alpha-galactosidase: gla.
  Raffinose <=> Stachyose. Stachyose + H2O <=> Raffinose + D-Galactose (R03634, EC 3.2.1.22). Catalysed by alpha-galactosidase: gla.
  1-Alkyl-2-acylglycerol <=> 1-Alkyl-2-acylglycerophosphoethanolamine. CDP-ethanolamine + 1-Alkyl-2-acylglycerol <=> CMP + 1-Alkyl-2-acylglycerophosphoethanolamine (R06364, EC 2.7.8.1). Catalysed by ethanolaminephosphotransferase: selenoi; choline/ethanolamine phosphotransferase: cept1b.
  sn-Glycerol 3-phosphate <=> Glycerone phosphate. sn-Glycerol 3-phosphate + NAD+ <=> Glycerone phosphate + NADH + H+ (R00842, EC 1.1.1.8). Catalysed by glycerol-3-phosphate dehydrogenase (NAD+): gpd1l (125975139), 125977895, 125988532, 125989329.
  sn-Glycerol 3-phosphate <=> Glycerol. ATP + Glycerol <=> ADP + sn-Glycerol 3-phosphate (R00847, EC 2.7.1.30). Catalysed by glycerol kinase: 125973789, zgc:172295 (125988505).
  sn-Glycerol 3-phosphate <=> Glycerone phosphate. sn-Glycerol 3-phosphate + FAD <=> Glycerone phosphate + FADH2 (R00848, EC 1.1.5.3). Catalysed by glycerol-3-phosphate dehydrogenase: gpd2 (125988269).
  Acylglycerone phosphate <=> O-Alkylglycerone phosphate. Acylglycerone phosphate + Long-chain alcohol <=> O-Alkylglycerone phosphate + Long-chain acid anion (R04311, EC 2.5.1.26). Catalysed by alkyldihydroxyacetonephosphate synthase: agps (125973379).
  1-Alkyl-2-acetyl-sn-glycerol <=> 2-Acetyl-1-alkyl-sn-glycero-3-phosphocholine. CDP-choline + 1-Alkyl-2-acetyl-sn-glycerol <=> CMP + 2-Acetyl-1-alkyl-sn-glycero-3-phosphocholine (R04321, EC 2.7.8.2). Catalysed by diacylglycerol cholinephosphotransferase: 125992502, 125992503; choline/ethanolamine phosphotransferase: cept1b.
  2-Acetyl-1-alkyl-sn-glycero-3-phosphocholine <=> 1-Organyl-2-lyso-sn-glycero-3-phosphocholine. Acetyl-CoA + 1-Organyl-2-lyso-sn-glycero-3-phosphocholine <=> CoA + 2-Acetyl-1-alkyl-sn-glycero-3-phosphocholine (R03437, EC 2.3.1.67). Catalysed by lysophosphatidylcholine acyltransferase / lyso-PAF acetyltransferase: lpcat2 (125967354), 125975047, lpcat1 (125986767); lysophospholipid acyltransferase: lpcat4 (125981748).
  1-Organyl-2-lyso-sn-glycero-3-phosphocholine <=> 1-Radyl-2-acyl-sn-glycero-3-phosphocholine. Acyl-CoA + 1-Organyl-2-lyso-sn-glycero-3-phosphocholine <=> CoA + 1-Radyl-2-acyl-sn-glycero-3-phosphocholine (R03438, EC 2.3.1.23). Catalysed by lysophosphatidylcholine acyltransferase / lyso-PAF acetyltransferase: lpcat2, 125975047, lpcat1.
  1-Organyl-2-lyso-sn-glycero-3-phosphocholine <=> 1-Radyl-2-acyl-sn-glycero-3-phosphocholine. 1-Radyl-2-acyl-sn-glycero-3-phosphocholine + H2O <=> 1-Organyl-2-lyso-sn-glycero-3-phosphocholine + Carboxylate (R07387, EC 3.1.1.4). Catalysed by secretory phospholipase A2: pla2g1b, pla2g12a, 125969511, pla2g12b, 125979655, pla2g10; phospholipase B1, membrane-associated: plb1, si:dkey-177p2.18, 125990671; cytosolic phospholipase A2: pla2g4ab, 125978485; calcium-independent phospholipase A2: pla2g6; HRAS-like suppressor 3: 125984616, plaat1l.
  2-Acetyl-1-alkyl-sn-glycero-3-phosphocholine <=> 1-Organyl-2-lyso-sn-glycero-3-phosphocholine. 2-Acetyl-1-alkyl-sn-glycero-3-phosphocholine + H2O <=> 1-Organyl-2-lyso-sn-glycero-3-phosphocholine + Acetate (R04452, EC 3.1.1.47). Catalysed by platelet-activating factor acetylhydrolase: pla2g7 (125990144); platelet-activating factor acetylhydrolase IB subunit alpha: pafah1b1a (125972115), 125982351; platelet-activating factor acetylhydrolase IB subunit beta/gamma: pafah1b3 (125975800), pafah1b2 (125982020).
  1,2-Diacyl-sn-glycerol <=> Phosphatidate. ATP + 1,2-Diacyl-sn-glycerol <=> ADP + Phosphatidate (R02240, EC 2.7.1.107). Catalysed by diacylglycerol kinase (ATP): dgke (125968754), 125972340, dgkg (125973244), dgkh (125973479), dgkb (125974812), dgkab (125977069), 125987576, dgkaa (125988805), 125989434, dgki (125991935), si:dkey-172j4.3 (125991974).
  N-Acetyl-D-glucosamine 6-phosphate <=> D-Glucosamine 6-phosphate. N-Acetyl-D-glucosamine 6-phosphate + H2O <=> D-Glucosamine 6-phosphate + Acetate (R02059, EC 3.5.1.25). Catalysed by N-acetylglucosamine-6-phosphate deacetylase: amdhd2 (125983372).
  cis-4-Hydroxy-D-proline <=> 1-Pyrroline-4-hydroxy-2-carboxylate. cis-4-Hydroxy-D-proline + Oxygen <=> 1-Pyrroline-4-hydroxy-2-carboxylate + Hydrogen peroxide (R04221, EC 1.4.3.3). Catalysed by D-amino-acid oxidase: 125993710.
  3-(Methylthio)propanoate <=> 1,2-Dihydroxy-5-(methylthio)pent-1-en-3-one. 1,2-Dihydroxy-5-(methylthio)pent-1-en-3-one + Oxygen <=> 3-(Methylthio)propanoate + Formate + CO (R07363, EC 1.13.11.53). Catalysed by 1,2-dihydroxy-3-keto-5-methylthiopentene dioxygenase: adi1.
  Phytic acid <=> 1-Diphosinositol pentakisphosphate. ATP + Phytic acid <=> ADP + 1-Diphosinositol pentakisphosphate (R05799, EC 2.7.4.24). Catalysed by inositol-hexakisphosphate/diphosphoinositol-pentakisphosphate 1-kinase: ppip5k1a (125967068), ppip5k1b (125970537).
  1-Diphosinositol pentakisphosphate <=> 1D-myo-Inositol 1,5-bis(diphosphate) 2,3,4,6-tetrakisphosphate. ATP + 1-Diphosinositol pentakisphosphate <=> ADP + 1D-myo-Inositol 1,5-bis(diphosphate) 2,3,4,6-tetrakisphosphate (R10548, EC 2.7.4.21). Catalysed by inositol-hexakisphosphate 5-kinase: 125976882, ip6k1 (125976939), 125977736.
  Phytic acid <=> 5-PP-InsP5. ATP + Phytic acid <=> ADP + 5-PP-InsP5 (R09087, EC 2.7.4.21). Catalysed by inositol-hexakisphosphate 5-kinase: 125976882, ip6k1, 125977736.
  5-PP-InsP5 <=> 1D-myo-Inositol 1,5-bis(diphosphate) 2,3,4,6-tetrakisphosphate. ATP + 5-PP-InsP5 <=> ADP + 1D-myo-Inositol 1,5-bis(diphosphate) 2,3,4,6-tetrakisphosphate (R08964, EC 2.7.4.24). Catalysed by inositol-hexakisphosphate/diphosphoinositol-pentakisphosphate 1-kinase: ppip5k1a, ppip5k1b.
